A KEGG organism pathway
Organism: Amycolatopsis sp. FBCC-B4732 (Prokaryotes > Bacteria > Actinomycetota > Amycolatopsis)
Projected from a reference pathway through KEGG orthologs, so not all of it need apply to this organism.

## Reaction sequence 1 (genes listed for only part of it)
Step 1: Phosphoenolpyruvate + D-Erythrose 4-phosphate => 2-Dehydro-3-deoxy-D-arabino-heptonate 7-phosphate. Phosphoenolpyruvate + D-Erythrose 4-phosphate + H2O <=> 2-Dehydro-3-deoxy-D-arabino-heptonate 7-phosphate + Orthophosphate (R01826, EC 2.5.1.54). Catalysed by 3-deoxy-7-phosphoheptulonate synthase: MUY14_24160, MUY14_24910.
Step 2: 2-Dehydro-3-deoxy-D-arabino-heptonate 7-phosphate => 3-Dehydroquinate. 2-Dehydro-3-deoxy-D-arabino-heptonate 7-phosphate <=> 3-Dehydroquinate + Orthophosphate (R03083, EC 4.2.3.4). Catalysed by 3-dehydroquinate synthase: aroB (MUY14_02490), aroB (MUY14_22705).
Step 3: 3-Dehydroquinate <=> 3-Dehydroshikimate. 3-Dehydroquinate <=> 3-Dehydroshikimate + H2O (R03084, EC 4.2.1.10). Catalysed by 3-dehydroquinate dehydratase II: aroQ (MUY14_22700).
Step 4: 3-Dehydroshikimate <=> Shikimate. Reaction R02413. No gene is listed for this step.
Step 5: Shikimate => Shikimate 3-phosphate. ATP + Shikimate <=> ADP + Shikimate 3-phosphate (R02412, EC 2.7.1.71). Catalysed by shikimate kinase: MUY14_22710.
Step 6: Shikimate 3-phosphate <=> 5-O-(1-Carboxyvinyl)-3-phosphoshikimate. Phosphoenolpyruvate + Shikimate 3-phosphate <=> Orthophosphate + 5-O-(1-Carboxyvinyl)-3-phosphoshikimate (R03460, EC 2.5.1.19). Catalysed by 3-phosphoshikimate 1-carboxyvinyltransferase: aroA (MUY14_45340).
Step 7: 5-O-(1-Carboxyvinyl)-3-phosphoshikimate => Chorismate. 5-O-(1-Carboxyvinyl)-3-phosphoshikimate <=> Chorismate + Orthophosphate (R01714, EC 4.2.3.5). Catalysed by chorismate synthase: aroC (MUY14_22715).

## Reaction sequence 2
Step 1: Chorismate => Anthranilate. Chorismate + Ammonia <=> Anthranilate + Pyruvate + H2O (R00985, EC 4.1.3.27). Catalysed by anthranilate synthase component I: MUY14_25000. Alternatively: Chorismate + L-Glutamine <=> Anthranilate + Pyruvate + L-Glutamate (R00986, EC 4.1.3.27). Catalysed by anthranilate synthase component I: MUY14_25000.
Step 2: Anthranilate <=> N-(5-Phospho-D-ribosyl)anthranilate. N-(5-Phospho-D-ribosyl)anthranilate + Diphosphate <=> Anthranilate + 5-Phospho-alpha-D-ribose 1-diphosphate (R01073, EC 2.4.2.18). Catalysed by anthranilate phosphoribosyltransferase: trpD (MUY14_25480).
Step 3: N-(5-Phospho-D-ribosyl)anthranilate <=> 1-(2-Carboxyphenylamino)-1-deoxy-D-ribulose 5-phosphate (R03509, EC 5.3.1.24). Catalysed by phosphoribosyl isomerase A: priA (MUY14_25105).
Step 4: 1-(2-Carboxyphenylamino)-1-deoxy-D-ribulose 5-phosphate <=> Indoleglycerol phosphate. 1-(2-Carboxyphenylamino)-1-deoxy-D-ribulose 5-phosphate <=> Indoleglycerol phosphate + CO2 + H2O (R03508, EC 4.1.1.48). Catalysed by indole-3-glycerol phosphate synthase: trpC (MUY14_24990).
Step 5: Indoleglycerol phosphate <=> L-Tryptophan. L-Serine + Indoleglycerol phosphate <=> L-Tryptophan + D-Glyceraldehyde 3-phosphate + H2O (R02722, EC 4.2.1.20). Catalysed by tryptophan synthase alpha chain: trpA (MUY14_24980); tryptophan synthase beta chain: trpB (MUY14_24985); tryptophan synthase beta chain: MUY14_01550, MUY14_10560.

## Reaction sequence 3
Step 1: Chorismate <=> Prephenate (R01715, EC 5.4.99.5). Catalysed by chorismate mutase: MUY14_32845, MUY14_30940.
Step 2: Prephenate => Phenylpyruvate. Prephenate <=> Phenylpyruvate + H2O + CO2 (R01373, EC 4.2.1.51). Catalysed by prephenate dehydratase: pheA (MUY14_35735).
Step 3: Phenylpyruvate <=> L-Phenylalanine. L-Phenylalanine + 2-Oxoglutarate <=> Phenylpyruvate + L-Glutamate (R00694, EC 2.6.1.9). Catalysed by histidinol-phosphate aminotransferase: hisC (MUY14_35205), cobC (MUY14_01290), MUY14_25180.

## Reaction sequence 4
Step 1: Chorismate <=> Prephenate. Reaction R01715 (MUY14_32845, MUY14_30940), as in step 1 of reaction sequence 3.
Step 2: Prephenate <=> 3-(4-Hydroxyphenyl)pyruvate. Prephenate + NAD+ <=> 3-(4-Hydroxyphenyl)pyruvate + CO2 + NADH + H+ (R01728, EC 1.3.1.12). Catalysed by prephenate dehydrogenase: MUY14_34970.
Step 3: 3-(4-Hydroxyphenyl)pyruvate <=> L-Tyrosine. L-Tyrosine + 2-Oxoglutarate <=> 3-(4-Hydroxyphenyl)pyruvate + L-Glutamate (R00734, EC 2.6.1.9). Catalysed by histidinol-phosphate aminotransferase: hisC, cobC, MUY14_25180.

## Further reactions
* L-Arogenate => L-Phenylalanine. L-Arogenate <=> L-Phenylalanine + H2O + CO2 (R00691, EC 4.2.1.51). Catalysed by prephenate dehydratase: pheA.
* 3-Dehydroshikimate => 3,4-Dihydroxybenzoate. 3-Dehydroshikimate <=> 3,4-Dihydroxybenzoate + H2O (R01627, EC 4.2.1.118). Catalysed by 3-dehydroshikimate dehydratase: MUY14_09340.
* Shikimate <=> 3-Dehydroshikimate. Shikimate + NAD+ <=> 3-Dehydroshikimate + NADH + H+ (R06847, EC 1.1.1.24). Catalysed by quinate/shikimate dehydrogenase (NAD+): MUY14_09335.
* Indoleglycerol phosphate <=> Indole. Indoleglycerol phosphate <=> Indole + D-Glyceraldehyde 3-phosphate (R02340, EC 4.2.1.20). Catalysed by tryptophan synthase alpha chain: trpA; tryptophan synthase beta chain: trpB; tryptophan synthase beta chain: MUY14_01550, MUY14_10560.
* Indole => L-Tryptophan. L-Serine + Indole <=> L-Tryptophan + H2O (R00674, EC 4.2.1.20). Catalysed by tryptophan synthase alpha chain: trpA; tryptophan synthase beta chain: trpB; tryptophan synthase beta chain: MUY14_01550, MUY14_10560.
* Quinate <=> 3-Dehydroquinate. Quinate + NAD+ <=> 3-Dehydroquinate + NADH + H+ (R01872, EC 1.1.1.24). Catalysed by quinate/shikimate dehydrogenase (NAD+): MUY14_09335.

## Compounds on the reference map, across all species
Phosphoenolpyruvate; L-Tryptophan; L-Phenylalanine; L-Tyrosine; Anthranilate; 5-Phospho-alpha-D-ribose 1-diphosphate; Phenylpyruvate; 3,4-Dihydroxybenzoate; Chorismate; Prephenate; D-Erythrose 4-phosphate; Quinate; D-Fructose 1,6-bisphosphate; L-Aspartate 4-semialdehyde; Indole; Shikimate; 3-Hydroxybenzoate; L-Arogenate; 3-Dehydroquinate; D-Fructose 1-phosphate; 3-(4-Hydroxyphenyl)pyruvate; 5-O-(1-Carboxyvinyl)-3-phosphoshikimate; 1-(2-Carboxyphenylamino)-1-deoxy-D-ribulose 5-phosphate; 3-Dehydroshikimate; Shikimate 3-phosphate; Indoleglycerol phosphate; N-(5-Phospho-D-ribosyl)anthranilate; 2-Dehydro-3-deoxy-D-arabino-heptonate 7-phosphate; 6-Deoxy-5-ketofructose 1-phosphate; 2-Amino-3,7-dideoxy-D-threo-hept-6-ulosonic acid; L-Homophenylalanine; 2-Oxo-4-phenylbutyric acid; 2-Benzylmalic acid; 3-Benzylmalic acid; (4R,5R)-4,5-Dihydroxycyclohexa-1(6),2-diene-1-carboxylate

The pathway described above: Phenylalanine, tyrosine and tryptophan biosynthesis - Amycolatopsis sp. FBCC-B4732
KEGG pathway aprt00400
Class: Metabolism > Amino acid metabolism

## Related pathways
* Glycolysis / Gluconeogenesis; Pentose phosphate pathway; Ubiquinone and other terpenoid-quinone biosynthesis; Tyrosine metabolism; Phenylalanine metabolism; Benzoate degradation; Tryptophan metabolism; Carbon fixation by Calvin cycle; Folate biosynthesis; Biosynthesis of enediyne antibiotics
